# Cardiolipin Biosynthesis CL(i-13:0/i-14:0/i-22:0/24:0) (SMP0504394)

Organism: Mus musculus
Category: Metabolite Pathway / Metabolic

## Description
Cardiolipin (CL) is an important component of the inner mitochondrial membrane where it constitutes about 20% of the total lipid composition. It is essential for the optimal function of numerous enzymes that are involved in mitochondrial energy metabolism (Wikipedia). Cardiolipin biosynthesis occurs mainly in the mitochondria, but there also exists an alternative synthesis route for CDP-diacylglycerol that takes place in the endoplasmic reticulum. This second route may supplement this pathway. All membrane-localized enzymes are coloured dark green in the image. First, dihydroxyacetone phosphate (or glycerone phosphate) from glycolysis is used by the cytosolic enzyme glycerol-3-phosphate dehydrogenase [NAD(+)] to synthesize sn-glycerol 3-phosphate. Second, the mitochondrial outer membrane enzyme glycerol-3-phosphate acyltransferase esterifies an acyl-group to the sn-1 position of sn-glycerol 3-phosphate to form 1-acyl-sn-glycerol 3-phosphate (lysophosphatidic acid or LPA). Third, the enzyme 1-acyl-sn-glycerol-3-phosphate acyltransferase converts LPA into phosphatidic acid (PA or 1,2-diacyl-sn-glycerol 3-phosphate) by esterifying an acyl-group to the sn-2 position of the glycerol backbone. PA is then transferred to the inner mitochondrial membrane to continue cardiolipin synthesis. Fourth, magnesium-dependent phosphatidate cytidylyltransferase catalyzes the conversion of PA into CDP-diacylglycerol. Fifth, CDP-diacylglycerol--glycerol-3-phosphate 3-phosphatidyltransferase synthesizes phosphatidylglycerophosphate (PGP). Sixth, phosphatidylglycerophosphatase and protein-tyrosine phosphatase dephosphorylates PGP to form phosphatidylglycerol (PG). Last, cardiolipin synthase catalyzes the synthesis of cardiolipin by transferring a phosphatidyl group from a second CDP-diacylglycerol to PG. It requires a divalent metal cation cofactor.

## Proteins
Glycerol-3-phosphate dehydrogenase [NAD(+)], cytoplasmic (Gpd1, P13707); Glycerol-3-phosphate dehydrogenase [NAD(+)], cytoplasmic (Gpd1, Q5DTS5); 1-Acyl-sn-glycerol-3-phosphate acyltransferase epsilon (Agpat5, Q9D1E8); 1-acyl-sn-glycerol-3-phosphate acyltransferase epsilon (Agpat5, Q8CGN6); Phosphatidate cytidylyltransferase 2 (Cds2, Q99L43); Phosphatidate cytidylyltransferase 2 (Cds2, Q6NSU1); CDP-diacylglycerol--glycerol-3-phosphate 3-phosphatidyltransferase, mitochondrial (Pgs1, Q8BHF7); CDP-diacylglycerol--glycerol-3-phosphate 3-phosphatidyltransferase, mitochondrial (Pgs1, Q8R4R7); Phosphatidylglycerophosphatase and protein-tyrosine phosphatase 1 (Ptpmt1, Q66GT5); Phosphatidylglycerophosphatase and protein-tyrosine phosphatase 1 (Ptpmt1, Q9D622); Glycerol-3-phosphate acyltransferase; Cardiolipin synthase

## Genes in the diagram
Gpam, Crls1

## Metabolites
CDP-DG(i-13:0/i-14:0); Coenzyme A; Cytidine monophosphate; Cytidine triphosphate; Dihydroxyacetone phosphate; Glycerol 3-phosphate; Hydrogen Ion; Isotetradecanoyl-CoA; Isotridecanoyl-CoA; LysoPA(i-13:0/0:0); NAD; NADH; PA(i-13:0/i-14:0); PG(16:0/16:0); PGP(i-13:0/i-14:0); Phosphate; Pyrophosphate; Water

## Reactions among these elements
1. Dihydroxyacetone phosphate + NADH => Glycerol 3-phosphate + NAD; catalyst: Glycerol-3-phosphate dehydrogenase [NAD(+)], cytoplasmic (Gpd1)
2. Isotridecanoyl-CoA + Glycerol 3-phosphate => Coenzyme A + LysoPA(i-13:0/0:0); catalyst: Glycerol-3-phosphate acyltransferase
3. LysoPA(i-13:0/0:0) + Isotetradecanoyl-CoA => PA(i-13:0/i-14:0) + Coenzyme A; catalyst: 1-Acyl-sn-glycerol-3-phosphate acyltransferase epsilon
4. Cytidine triphosphate + PA(i-13:0/i-14:0) => Pyrophosphate + CDP-DG(i-13:0/i-14:0); catalyst: Phosphatidate cytidylyltransferase 2
5. CDP-DG(i-13:0/i-14:0) + Glycerol 3-phosphate => PGP(i-13:0/i-14:0) + Cytidine monophosphate; catalyst: CDP-diacylglycerol--glycerol-3-phosphate 3-phosphatidyltransferase, mitochondrial

## References
PMID 3027100, PMID 3755721, PMID 3015943, PMID 1721057, PMID 16682971, PMID 16141072